Pathway: Carotenoid biosynthesis - Burkholderia sp. CCGE1001
KEGG pathway bug00906
Organism: Burkholderia sp. CCGE1001 (Prokaryotes > Bacteria > Betaproteobacteria > Burkholderia)
Projected from a reference pathway through KEGG orthologs, so not all of it need apply to this organism.
Class: Metabolism > Metabolism of terpenoids and polyketides

Reactions:
* Geranylgeranyl diphosphate => Prephytoene diphosphate. 2 Geranylgeranyl diphosphate <=> Diphosphate + Prephytoene diphosphate (R02065, EC 2.5.1.32). Catalysed by 15-cis-phytoene synthase: BC1001_1712.
* Prephytoene diphosphate => 15-cis-Phytoene. Prephytoene diphosphate <=> Diphosphate + 15-cis-Phytoene (R04218, EC 2.5.1.32). Catalysed by 15-cis-phytoene synthase: BC1001_1712.
* Prephytoene diphosphate => 15-cis-Phytoene. Prephytoene diphosphate <=> all-trans-Phytoene + Diphosphate (R07270, EC 2.5.1.32). Catalysed by 15-cis-phytoene synthase: BC1001_1712.

Compounds on the reference map, across all species:
Geranylgeranyl diphosphate; trans,trans-Farnesyl diphosphate; beta-Carotene; Prephytoene diphosphate; Presqualene diphosphate; all-trans-Phytoene; all-trans-Phytofluene; 15-cis-Phytoene; all-trans-zeta-Carotene; all-trans-Neurosporene; Lycopene; alpha-Carotene; beta-Zeacarotene; gamma-Carotene; Abscisate; Zeaxanthin; Antheraxanthin; Astaxanthin; Canthaxanthin; Capsanthin; Capsorubin; delta-Carotene; Zeinoxanthin; beta-Cryptoxanthin; Echinenone; Lutein; Neoxanthin; Neurosporaxanthin; Torulene; Violaxanthin; Strigol; Phaseic acid; 9'-cis-Neoxanthin; 9-cis-Violaxanthin; Xanthoxin; Xanthoxic acid; Abscisic aldehyde; Abscisic alcohol; 8'-Hydroxyabscisate; 9,9'-dicis-zeta-Carotene; 7,9,7',9'-tetracis-Lycopene; 1'-Hydroxy-gamma-carotene; 1'-Hydroxytorulene; 1'-Hydroxy-gamma-carotene glucoside; 1'-Hydroxy-gamma-carotene glucoside ester; 3,4-Dehydrolycopene; 3,4-Dehydrorhodopin; Anhydrorhodovibrin; Rhodovibrin; Hydroxyspirilloxanthin; Spirilloxanthin; 2-Ketospirilloxanthin; 2,2'-Diketospirilloxanthin; 3,4-Dihydroanhydrorhodovibrin; 3',4'-Dihydrorhodovibrin; 3,4,3',4'-Tetrahydrospirilloxanthin; Chloroxanthin; 3,4-Dihydrospheroidene; Demethylspheroidene; Spheroidene; Hydroxyspheroidene; Spheroidenone; Hydroxyspheroidenone; Chlorobactene; Hydroxychlorobactene; Hydroxychlorobactene glucoside; Hydroxychlorobactene glucoside ester; (2'S)-Deoxymyxol 2'-(2,4-di-O-methyl-alpha-L-fucoside); (3R,2'S)-Myxol 2'-(2,4-di-O-methyl-alpha-L-fucoside); (2'S)-Deoxymyxol 2'-alpha-L-fucoside; (3R,2'S)-Myxol 2'-alpha-L-fucoside; (3S,2'S)-4-Ketomyxol 2'-alpha-L-fucoside; Isorenieratene; 3'-Hydroxyechinenone; 3-Hydroxyechinenone; Phoenicoxanthin; Adonixanthin; Zeaxanthin diglucoside; Abscisic acid glucose ester; Dihydrophaseic acid; alpha-Cryptoxanthin; Thermocryptoxanthin; Thermozeaxanthin; Thermobiszeaxanthin; 4,4'-Diapophytoene; 4,4'-Diaponeurosporene; 4,4'-Diaponeurosporenic acid; Glucosyl-4,4'-diaponeurosporenoate; Staphyloxanthin; Rhodopinal; Rhodopinal glucoside; (2S,2'S)-Oscillol; (2S,2'S)-Oscillol 2,2'-di(alpha-L-fucoside); epsilon-Carotene; R.g.-Keto I; R.g.-Keto III; Thiothece-474; Okenone; Caloxanthin; Nostoxanthin; 7,8-Dihydro-beta-carotene; beta-Isorenieratene; Astaxanthin diester; Strigolactone ABC-rings; 5-Deoxystrigol; 7,9,9'-tricis-Neurosporene; 9,15,9'-tricis-zeta-Carotene; 15,9'-dicis-Phytofluene; 1-Hydroxy-1,2-dihydrolycopene; 4,4'-Diapolycopene; 4,4'-Diapolycopenedial; 4'-Apo-beta,psi-caroten-4'-al; 9-cis-beta-Carotene; 9-cis-10'-Apo-beta-carotenal; Carlactone; 4,4'-Diapolycopene-4,4'-dioate; Dihydroisopentenyldehydrorhodopin; Isopentenyldehydrorhodopin; Dihydrobisanhydrobacterioruberin; 1'-Hydroxy-1',2'-dihydro-beta,psi-caroten-4'-one; Bisanhydrobacterioruberin; Monoanhydrobacterioruberin; Bacterioruberin

Related pathways:
* Terpenoid backbone biosynthesis
